EMBL GEMs Sphingobium amiense NBRC 102518: Aromatic Compound degradation
Organism: Sphingobium amiense NBRC 102518
10 reactions and 4 genes.
The model file names no subsystems; reactions are grouped by the subsystem or pathway that their identifiers have in BiGG, VMH, KEGG or MetaCyc, so a group may be only a fragment of its pathway.

reaction | equation | compartment | EC | gene rule | PMID
3-hydroxypimeloyl-CoA dehydrogenase | Nicotinamide adenine dinucleotide + 3-Hydroxypimelyl-CoA <-> H+ + Nicotinamide adenine dinucleotide - reduced + 3-Oxopimeloyl-CoA | cytosol | 1.1.1.35 | WP_066699817.1 | -
Oxopimelylcoa:glutarylcoa acyltransferase | Coenzyme A + 3-Oxopimeloyl-CoA <-> Acetyl-CoA + 5 H+ + Glutaryl-CoA | cytosol | 2.3.1.16 | WP_066700666.1 | -
Benzoylsuccinyl-CoA thiolase | Coenzyme A + 4 H+ + O-Succinylbenzoyl-CoA <-> Succinyl-CoA + Benzoyl-CoA | cytosol | - | - | -
BenzoylCoA reductase (Ech associated, periplasm) 6 protons | 6 H+ [periplasm] + Benzoyl-CoA [cytosol] + Ferredoxin (reduced form 4:2) [cytosol] <-> 4 H+ [cytosol] + Cyclohexa-1,5-dienecarbonyl-CoA [cytosol] + Ferredoxin (oxidized form 4:2) [cytosol] | several | - | - | -
Cyclohexa-1,5-dienecarbonyl-CoA hydro-lyase | H2O + Cyclohexa-1,5-dienecarbonyl-CoA <-> 6-Hydroxycyclohex-1-ene-1-carboxyl-CoA | cytosol | 4.2.1.100 | - | -
6-hydroxycyclohex-1-ene-1-carbonyl CoA dehydrogenase | Nicotinamide adenine dinucleotide + 6-Hydroxycyclohex-1-ene-1-carboxyl-CoA <-> 5 H+ + Nicotinamide adenine dinucleotide - reduced + 6-oxocyclohex-1-ene-1-carboxyl-CoA | cytosol | 1.1.1.368 | - | -
Benzaldehyde dehydrogenase | H2O + Nicotinamide adenine dinucleotide + Benzaldehyde -> 2 H+ + Nicotinamide adenine dinucleotide - reduced + Benzoate | cytosol | 1.2.1.29 | WP_066701937.1 | -
P-cresol transport vis diffusion (extra-organism to periplasm) | P-Cresol [periplasm] <-> P-Cresol [extracellular space] | several | - | - | -
6-oxo-cyclohex-1-ene-carbonyl-CoA hydrolase | 3-Hydroxypimelyl-CoA -> 4 H+ + 2 H2O + 6-oxocyclohex-1-ene-1-carboxyl-CoA | cytosol | 3.7.1.21 | - | -
VNDH 2 | H2O + Nicotinamide adenine dinucleotide + 4-Hydroxybenzaldehyde -> 4-Hydroxybenzoate + 2 H+ + Nicotinamide adenine dinucleotide - reduced | cytosol | 1.2.1.64 | WP_066701937.1 or WP_066702189.1 | -

Genes: WP_066699817.1, WP_066701937.1, WP_066700666.1, WP_066702189.1